Path2Models BMID000000142751: Valine, leucine and isoleucine biosynthesis
Organism: Bacillus subtilis subsp. subtilis str. BSP1
24 reactions and 13 genes.
The model assigns no subsystems; reactions are grouped by the KEGG pathway of their KEGG reaction, so a group may be only a fragment of its pathway. Arrows are two-way because the pipeline did not curate directions.

reaction | equation | compartment | EC | gene rule | PMID
R03898 | H2O + citraconate(2-) <-> D-erythro-3-methylmalate(2-) | intracellular | 4.2.1.35 | A7A1_0467 or A7A1_0468 | -
(2R,3S)-3-methylmalate:NAD+ oxidoreductase | NADH(2-) + CO(2) + 2-oxobutanoate <-> D-erythro-3-methylmalate(2-) + NAD(+) | intracellular | 1.1.1.85, 1.1.1.n5 | A7A1_1594 | -
L-leucine:NAD+ oxidoreductase (deaminating) | H(+) + NADH(2-) + NH4(+) + 4-methyl-2-oxopentanoate <-> L-leucine zwitterion + H2O + NAD(+) | intracellular | 1.4.1.9 | A7A1_3635 or A7A1_2072 or A7A1_3243 | -
L-Leucine:2-oxoglutarate aminotransferase | 4-methyl-2-oxopentanoate + L-glutamate <-> L-leucine zwitterion + 2-oxoglutarate | intracellular | 2.6.1.42, 2.6.1.6, 2.6.1.67 | A7A1_2072 or A7A1_3243 or A7A1_3635 | -
L-Valine:2-oxoglutarate aminotransferase | 3-methyl-2-oxobutanoate + L-glutamate <-> L-valine zwitterion + 2-oxoglutarate | intracellular | 2.6.1.42, 2.6.1.6 | A7A1_2072 or A7A1_3243 or A7A1_3635 | -
L-Isoleucine:2-oxoglutarate aminotransferase | 2-oxoglutarate + L-isoleucine zwitterion <-> (S)-3-methyl-2-oxovalerate + L-glutamate | intracellular | 2.6.1.42, 2.6.1.67 | A7A1_2072 or A7A1_3243 or A7A1_3635 | -
(R)-2,3-Dihydroxy-3-methylpentanoate hydro-lyase | H2O + (S)-3-methyl-2-oxovalerate <-> (2R,3R)-2,3-dihydroxy-3-methylpentanoate | intracellular | 4.2.1.9 | A7A1_2873 | -
(R)-2,3-Dihydroxy-3-methylpentanoate:NADP+ oxidoreductase (isomerizing) | H(+) + (R)-3-hydroxy-3-methyl-2-oxopentanoate + NADPH <-> (2R,3R)-2,3-dihydroxy-3-methylpentanoate + NADP(+) | intracellular | 1.1.1.86 | A7A1_1592 | -
(R)-2,3-Dihydroxy-3-methylbutanoate:NADP+ oxidoreductase (isomerizing) | H(+) + 3-hydroxy-3-methyl-2-oxobutanoate + NADPH <-> NADP(+) + 2,3-dihydroxy-3-methylbutanoate | intracellular | 1.1.1.86 | A7A1_1592 | -
2,3-Dihydroxy-3-methylbutanoate hydro-lyase | 2,3-dihydroxy-3-methylbutanoate <-> H2O + 3-methyl-2-oxobutanoate | intracellular | 4.2.1.9 | A7A1_2873 | -
acetyl-CoA:3-methyl-2-oxobutanoate C-acetyltransferase (thioester-hydrolysing, carboxymethyl-forming) | H2O + acetyl-CoA(4-) + 3-methyl-2-oxobutanoate <-> H(+) + CoA + (2S)-2-isopropylmalate(2-) | intracellular | 2.3.3.13, 4.1.3.12 | A7A1_1593 | -
2-Isopropylmalate hydro-lyase | (2S)-2-isopropylmalate(2-) <-> 2-isopropylmaleate(2-) + H2O | intracellular | 4.2.1.33 | A7A1_0467 or A7A1_0468 | -
3-Isopropylmalate hydro-lyase | (2R,3S)-3-isopropylmalate(2-) <-> 2-isopropylmaleate(2-) + H2O | intracellular | 4.2.1.33 | A7A1_0467 or A7A1_0468 | -
L-Valine:NAD+ oxidoreductase(deaminating) | H(+) + NADH(2-) + NH4(+) + 3-methyl-2-oxobutanoate <-> L-valine zwitterion + H2O + NAD(+) | intracellular | 1.4.1.23, 1.4.1.9 | A7A1_3635 or A7A1_2072 or A7A1_3243 | -
3-Isopropylmalate:NAD+ oxidoreductase | H(+) + NADH(2-) + (2S)-2-isopropyl-3-oxosuccinate(2-) <-> NAD(+) + (2R,3S)-3-isopropylmalate(2-) | intracellular | 1.1.1.85 | A7A1_1594 | -
L-Isoleucine:NAD+ oxidoreductase(deaminating) | H2O + L-isoleucine zwitterion + NAD(+) <-> H(+) + NADH(2-) + NH4(+) + (S)-3-methyl-2-oxovalerate | intracellular | 1.4.1.9 | A7A1_3635 or A7A1_2072 or A7A1_3243 | -
L-threonine ammonia-lyase (2-oxobutanoate-forming) | NH4(+) + 2-oxobutanoate <-> L-threonine zwitterion | intracellular | 4.3.1.19 | A7A1_2863 | -
L-Valine:pyruvate aminotransferase | 3-methyl-2-oxobutanoate + L-alanine zwitterion <-> L-valine zwitterion + pyruvate | intracellular | 2.6.1.66 | A7A1_2072 or A7A1_3243 or A7A1_3635 | -
pyruvate:2-oxobutanoate acetaldehydetransferase (decarboxylating) | H(+) + 2-oxobutanoate + pyruvate <-> (S)-2-hydroxy-2-ethyl-3-oxobutanoate + CO(2) | intracellular | 2.2.1.6, 4.1.3.18 | A7A1_1116 or A7A1_1590 or A7A1_1591 | -
(S)-2-Aceto-2-hydroxybutanoate:NADP+ oxidoreductase (isomerizing) | (S)-2-hydroxy-2-ethyl-3-oxobutanoate <-> (R)-3-hydroxy-3-methyl-2-oxopentanoate | intracellular | 1.1.1.86, 5.4.99.3 | A7A1_1592 | -
pyruvate:pyruvate acetaldehydetransferase (decarboxylating) | H(+) + 2 pyruvate <-> CO(2) + 2-acetyllactate | intracellular | 2.2.1.6, 4.1.3.18 | A7A1_1116 or A7A1_1590 or A7A1_1591 | -
2-Acetolactate methylmutase | 3-hydroxy-3-methyl-2-oxobutanoate <-> 2-acetyllactate | intracellular | 1.1.1.86, 5.4.99.3 | A7A1_1592 | -
R01652 | H(+) + (2S)-2-isopropyl-3-oxosuccinate(2-) <-> CO(2) + 4-methyl-2-oxopentanoate | intracellular | 1.1.1.85 | A7A1_1594 | -
(R)-2-Methylmalate hydro-lyase | H2O + citraconate(2-) <-> D-citramalate(2-) | intracellular | 4.2.1.35 | A7A1_0467 or A7A1_0468 | -

Genes: A7A1_2863, A7A1_3635, A7A1_2072, A7A1_3243, A7A1_0467, A7A1_0468, A7A1_1594, A7A1_1592, A7A1_1593, A7A1_2873, A7A1_1116, A7A1_1590, A7A1_1591